Generic genome-scale metabolic model of Homo sapiens (QuantitativeBiology/ai-hackathon-humangem): Arachidonic acid metabolism
Organism: Homo sapiens
138 reactions and 105 genes.

reaction | equation | compartment | EC | gene rule | PMID
unspecific monooxygenase (arachidonate) | arachidonate + H+ + NADPH + O2 -> 7-HETE + H2O + NADP+ | cytosol | 1.14.14.1 | CYP3A43 or CYP2D6 or CYP3A5 or CYP2C18 or CYP2E1 or CYP2J2 or CYP1B1 or CYP2C9 or CYP2C8 or CYP1A1 or CYP1A2 or CYP4B1 or CYP2U1 or CYP3A4 or CYP3A7 or CYP2C19 or CYP2S1 or CYP4F11 or CYP4Z1 or CYP4F12 or CYP4F8 or CYP2B6 or CYP2F1 or CYP2A13 or CYP2A7 or CYP2A6 | -
unspecific monooxygenase (arachidonate) | arachidonate + H+ + NADPH + O2 -> 8-HETE + H2O + NADP+ | cytosol | 1.14.14.1 | CYP3A43 or CYP2D6 or CYP3A5 or CYP2C18 or CYP2E1 or CYP2J2 or CYP1B1 or CYP2C9 or CYP2C8 or CYP1A1 or CYP1A2 or CYP4B1 or CYP2U1 or CYP3A4 or CYP3A7 or CYP2C19 or CYP2S1 or CYP4F11 or CYP4Z1 or CYP4F12 or CYP4F8 or CYP2F1 or CYP2A13 or CYP2A7 or CYP2A6 | -
unspecific monooxygenase (arachidonate) | arachidonate + H+ + NADPH + O2 -> 9-HETE + H2O + NADP+ | cytosol | 1.14.14.1 | CYP3A43 or CYP2D6 or CYP3A5 or CYP2C18 or CYP2E1 or CYP2J2 or CYP1B1 or CYP2C9 or CYP2C8 or CYP1A1 or CYP1A2 or CYP4B1 or CYP2U1 or CYP3A4 or CYP3A7 or CYP2C19 or CYP2S1 or CYP4F11 or CYP4Z1 or CYP4F12 or CYP4F8 or CYP2B6 or CYP2F1 or CYP2A13 or CYP2A7 or CYP2A6 | -
arachidonic acid:oxygen 1-oxidoreductase | arachidonate + H+ + NADPH + O2 -> 20-HETE + H2O + NADP+ | cytosol | 1.14.14.1, 1.14.15.3 | CYP3A43 or CYP2D6 or CYP3A5 or CYP2C18 or CYP2E1 or CYP2J2 or CYP1B1 or CYP2C9 or CYP2C8 or CYP1A1 or CYP1A2 or CYP4B1 or CYP2U1 or CYP3A4 or CYP3A7 or CYP2C19 or CYP2S1 or CYP4F11 or CYP4Z1 or CYP4F12 or CYP4F8 or CYP2B6 or CYP2F1 or CYP2A13 or CYP2A7 or CYP2A6 or CYP4A11 | -
unspecific monooxygenase (arachidonate) | arachidonate + H+ + NADPH + O2 -> 11-HETE + H2O + NADP+ | cytosol | 1.14.14.1 | CYP3A43 or CYP2D6 or CYP3A5 or CYP2C18 or CYP2E1 or CYP2J2 or CYP1B1 or CYP2C9 or CYP2C8 or CYP1A1 or CYP1A2 or CYP4B1 or CYP2U1 or CYP3A4 or CYP3A7 or CYP2C19 or CYP2S1 or CYP4F11 or CYP4Z1 or CYP4F12 or CYP4F8 or CYP2B6 or CYP2F1 or CYP2A13 or CYP2A7 or CYP2A6 | -
unspecific monooxygenase (arachidonate) | arachidonate + H+ + NADPH + O2 -> 13-HETE + H2O + NADP+ | cytosol | 1.14.14.1 | CYP3A43 or CYP2D6 or CYP3A5 or CYP2C18 or CYP2E1 or CYP2J2 or CYP1B1 or CYP2C9 or CYP2C8 or CYP1A1 or CYP1A2 or CYP4B1 or CYP2U1 or CYP3A4 or CYP3A7 or CYP2C19 or CYP2S1 or CYP4F11 or CYP4Z1 or CYP4F12 or CYP4F8 or CYP2B6 or CYP2F1 or CYP2A13 or CYP2A7 or CYP2A6 | -
unspecific monooxygenase (arachidonate) | arachidonate + H+ + NADPH + O2 -> 16(R)-HETE + H2O + NADP+ | cytosol | 1.14.14.1 | CYP3A43 or CYP2D6 or CYP3A5 or CYP2C18 or CYP2E1 or CYP2J2 or CYP1B1 or CYP2C9 or CYP2C8 or CYP1A1 or CYP1A2 or CYP4B1 or CYP2U1 or CYP3A4 or CYP3A7 or CYP2C19 or CYP2S1 or CYP4F11 or CYP4Z1 or CYP4F12 or CYP4F8 or CYP2B6 or CYP2F1 or CYP2A13 or CYP2A7 or CYP2A6 | -
unspecific monooxygenase (arachidonate) | arachidonate + H+ + NADPH + O2 -> 17-HETE + H2O + NADP+ | cytosol | 1.14.14.1 | CYP3A43 or CYP2D6 or CYP3A5 or CYP2C18 or CYP2E1 or CYP2J2 or CYP1B1 or CYP2C9 or CYP2C8 or CYP1A1 or CYP1A2 or CYP4B1 or CYP2U1 or CYP3A4 or CYP3A7 or CYP2C19 or CYP2S1 or CYP4F11 or CYP4Z1 or CYP4F12 or CYP4F8 or CYP2B6 or CYP2F1 or CYP2A13 or CYP2A7 or CYP2A6 | -
unspecific monooxygenase (arachidonate) | arachidonate + H+ + NADPH + O2 -> 18-HETE + H2O + NADP+ | cytosol | 1.14.14.1 | CYP3A43 or CYP2D6 or CYP3A5 or CYP2C18 or CYP2E1 or CYP2J2 or CYP1B1 or CYP2C9 or CYP2C8 or CYP1A1 or CYP1A2 or CYP4B1 or CYP2U1 or CYP3A4 or CYP3A7 or CYP2C19 or CYP2S1 or CYP4F11 or CYP4Z1 or CYP4F12 or CYP4F8 or CYP2B6 or CYP2F1 or CYP2A13 or CYP2A7 or CYP2A6 | -
unspecific monooxygenase (arachidonate) | arachidonate + H+ + NADPH + O2 -> 19(S)-HETE + H2O + NADP+ | cytosol | 1.14.14.1 | CYP3A43 or CYP2D6 or CYP3A5 or CYP2C18 or CYP2E1 or CYP2J2 or CYP1B1 or CYP2C9 or CYP2C8 or CYP1A1 or CYP1A2 or CYP4B1 or CYP2U1 or CYP3A4 or CYP3A7 or CYP2C19 or CYP2S1 or CYP4F11 or CYP4Z1 or CYP4F12 or CYP4F8 or CYP2B6 or CYP2F1 or CYP2A13 or CYP2A7 or CYP2A6 | -
unspecific monooxygenase (arachidonate) | arachidonate + H+ + NADPH + O2 -> 5,6-EET + H2O + NADP+ | cytosol | 1.14.14.1 | CYP3A43 or CYP2D6 or CYP3A5 or CYP2C18 or CYP2E1 or CYP2J2 or CYP1B1 or CYP2C9 or CYP2C8 or CYP1A1 or CYP1A2 or CYP4B1 or CYP2U1 or CYP3A4 or CYP3A7 or CYP2C19 or CYP2S1 or CYP4F11 or CYP4Z1 or CYP4F12 or CYP4F8 or CYP2B6 or CYP2F1 or CYP2A13 or CYP2A7 or CYP2A6 | -
5,6-EET hydrolase | 5,6-EET + H2O -> 5,6-DHET | cytosol | 3.3.2.9, 3.3.2.10 | EPHX2 or EPHX1 | -
unspecific monooxygenase (arachidonate) | arachidonate + FADH2 + O2 -> 5,6-EET + FAD + H2O | cytosol | 1.14.14.1 | CYP3A43 or CYP2D6 or CYP3A5 or CYP2C18 or CYP2E1 or CYP2J2 or CYP1B1 or CYP2C9 or CYP2C8 or CYP1A1 or CYP1A2 or CYP4B1 or CYP2U1 or CYP3A4 or CYP3A7 or CYP2C19 or CYP2S1 or CYP4F11 or CYP4Z1 or CYP4F12 or CYP4F8 or CYP2B6 or CYP2F1 or CYP2A13 or CYP2A7 or CYP2A6 | 8651708
unspecific monooxygenase (arachidonate) | arachidonate + FADH2 + O2 -> 5,6-EET + FAD + H2O | endoplasmic reticulum | 1.14.14.1 | CYP3A43 or CYP2D6 or CYP3A5 or CYP2C18 or CYP2E1 or CYP2J2 or CYP1B1 or CYP2C9 or CYP2C8 or CYP1A1 or CYP1A2 or CYP4B1 or CYP2U1 or CYP3A4 or CYP3A7 or CYP2C19 or CYP2S1 or CYP4F11 or CYP4Z1 or CYP4F12 or CYP4F8 or CYP2B6 or CYP2F1 or CYP2A13 or CYP2A7 or CYP2A6 | 8651708
unspecific monooxygenase (arachidonate) | arachidonate + H+ + NADPH + O2 -> 8,9-EET + H2O + NADP+ | cytosol | 1.14.14.1 | CYP3A43 or CYP2D6 or CYP3A5 or CYP2C18 or CYP2E1 or CYP2J2 or CYP1B1 or CYP2C9 or CYP2C8 or CYP1A1 or CYP1A2 or CYP4B1 or CYP2U1 or CYP3A4 or CYP3A7 or CYP2C19 or CYP2S1 or CYP4F11 or CYP4Z1 or CYP4F12 or CYP4F8 or CYP2B6 or CYP2F1 or CYP2A13 or CYP2A7 or CYP2A6 | -
8,9-EET hydrolase | 8,9-EET + H2O -> 8,9-DHET | cytosol | 3.3.2.9, 3.3.2.10 | EPHX2 or EPHX1 | -
unspecific monooxygenase (arachidonate) | arachidonate + FADH2 + O2 -> 8,9-EET + FAD + H2O | cytosol | 1.14.14.1 | CYP3A43 or CYP2D6 or CYP3A5 or CYP2C18 or CYP2E1 or CYP2J2 or CYP1B1 or CYP2C9 or CYP2C8 or CYP1A1 or CYP1A2 or CYP4B1 or CYP2U1 or CYP3A4 or CYP3A7 or CYP2C19 or CYP2S1 or CYP4F11 or CYP4Z1 or CYP4F12 or CYP4F8 or CYP2B6 or CYP2F1 or CYP2A13 or CYP2A7 or CYP2A6 | 8651708
unspecific monooxygenase (arachidonate) | arachidonate + FADH2 + O2 -> 8,9-EET + FAD + H2O | endoplasmic reticulum | 1.14.14.1 | CYP3A43 or CYP2D6 or CYP3A5 or CYP2C18 or CYP2E1 or CYP2J2 or CYP1B1 or CYP2C9 or CYP2C8 or CYP1A1 or CYP1A2 or CYP4B1 or CYP2U1 or CYP3A4 or CYP3A7 or CYP2C19 or CYP2S1 or CYP4F11 or CYP4Z1 or CYP4F12 or CYP4F8 or CYP2B6 or CYP2F1 or CYP2A13 or CYP2A7 or CYP2A6 | 8651708
unspecific monooxygenase (arachidonate) | arachidonate + H+ + NADPH + O2 -> 11,12-EET + H2O + NADP+ | cytosol | 1.14.14.1 | CYP3A43 or CYP2D6 or CYP3A5 or CYP2C18 or CYP2E1 or CYP2J2 or CYP1B1 or CYP2C9 or CYP2C8 or CYP1A1 or CYP1A2 or CYP4B1 or CYP2U1 or CYP3A4 or CYP3A7 or CYP2C19 or CYP2S1 or CYP4F11 or CYP4Z1 or CYP4F12 or CYP4F8 or CYP2B6 or CYP2F1 or CYP2A13 or CYP2A7 or CYP2A6 | -
11,12-EET hydrolase | 11,12-EET + H2O -> 11,12-DHET | cytosol | 3.3.2.9, 3.3.2.10 | EPHX2 or EPHX1 | -
3-hydroxyacyl-CoA dehydrogenase (11,12-EET) | 11,12-EET + ATP + CoA + 2 H2O + NAD+ + O2 -> 9,10-epoxy-(6Z,12Z)-octadecadienoic acid + acetyl-CoA + AMP + H2O2 + NADH + PPi | cytosol | 1.1.1.35, 1.3.3.6, 2.3.1.176, 2.3.1.16, 3.1.2.2, 4.2.1.17, 5.1.99.4, 6.2.1.- | ACAA1 or HSD17B10 or HADHA or ACOX3 or ACOT7 or ACOT8 or ACOT2 or ECHS1 or SLC27A1 or HSD17B4 or BAAT or HADHB or HADH or SLC27A2 or SLC27A3 or AASDH or ACOX1 or ACSF2 or SLC27A4 or ACAA2 or ACSF3 or ACOT4 or ACOT1 or AMACR | -
3-hydroxyacyl-CoA dehydrogenase (9,10-epoxy-(6Z,12Z)-octadecadienoic acid) | 9,10-epoxy-(6Z,12Z)-octadecadienoic acid + ATP + CoA + 2 H2O + NAD+ + O2 -> 7,8-epoxy-(4Z,10Z)-hexadecadienoic acid + acetyl-CoA + AMP + 2 H+ + H2O2 + NADH + PPi | cytosol | 1.1.1.35, 1.3.3.6, 2.3.1.176, 2.3.1.16, 3.1.2.2, 4.2.1.17, 5.1.99.4, 6.2.1.- | ACAA1 or HSD17B10 or HADHA or ACOX3 or ACOT7 or ACOT8 or ACOT2 or ECHS1 or SLC27A1 or HSD17B4 or BAAT or HADHB or HADH or SLC27A2 or SLC27A3 or AASDH or ACOX1 or ACSF2 or SLC27A4 or ACAA2 or ACSF3 or ACOT4 or ACOT1 or AMACR | -
3-hydroxyacyl-CoA dehydrogenase (7,8-epoxy-(4Z,10Z)-hexadecadienoic acid) | 7,8-epoxy-(4Z,10Z)-hexadecadienoic acid + ATP + CoA + 2 H2O + NAD+ + O2 -> 5,6-epoxy-(8Z)-tetradecenoic acid + acetyl-CoA + AMP + H2O2 + NADH + PPi | cytosol | 1.1.1.35, 1.3.3.6, 2.3.1.176, 2.3.1.16, 3.1.2.2, 4.2.1.17, 5.1.99.4, 6.2.1.- | ACAA1 or HSD17B10 or HADHA or ACOX3 or ACOT7 or ACOT8 or ACOT2 or ECHS1 or SLC27A1 or HSD17B4 or BAAT or HADHB or HADH or SLC27A2 or SLC27A3 or AASDH or ACOX1 or ACSF2 or SLC27A4 or ACAA2 or ACSF3 or ACOT4 or ACOT1 | -
unspecific monooxygenase (arachidonate) | arachidonate + FADH2 + O2 -> 11,12-EET + FAD + H2O | cytosol | 1.14.14.1 | CYP3A43 or CYP2D6 or CYP3A5 or CYP2C18 or CYP2E1 or CYP2J2 or CYP1B1 or CYP2C9 or CYP2C8 or CYP1A1 or CYP1A2 or CYP4B1 or CYP2U1 or CYP3A4 or CYP3A7 or CYP2C19 or CYP2S1 or CYP4F11 or CYP4Z1 or CYP4F12 or CYP4F8 or CYP2B6 or CYP2F1 or CYP2A13 or CYP2A7 or CYP2A6 | 8651708
unspecific monooxygenase (arachidonate) | arachidonate + H+ + NADPH + O2 -> 14,15-EET + H2O + NADP+ | cytosol | 1.14.14.1 | CYP3A43 or CYP2D6 or CYP3A5 or CYP2C18 or CYP2E1 or CYP2J2 or CYP1B1 or CYP2C9 or CYP2C8 or CYP1A1 or CYP1A2 or CYP4B1 or CYP2U1 or CYP3A4 or CYP3A7 or CYP2C19 or CYP2S1 or CYP4F11 or CYP4Z1 or CYP4F12 or CYP4X1 or CYP4F8 or CYP2B6 or CYP2F1 or CYP2A13 or CYP2A7 or CYP2A6 | -
14,15-EET hydrolase | 14,15-EET + H2O -> 14,15-DHET | cytosol | 3.3.2.9, 3.3.2.10 | EPHX2 or EPHX1 | -
3-hydroxyacyl-CoA dehydrogenase (14,15-EET) | 14,15-EET + ATP + CoA + 2 H2O + NAD+ + O2 -> 12,13-epoxy-(6Z,9Z)-octadecadienoic acid + acetyl-CoA + AMP + H2O2 + NADH + PPi | cytosol | 1.1.1.35, 1.3.3.6, 2.3.1.176, 2.3.1.16, 3.1.2.2, 4.2.1.17, 5.1.99.4, 6.2.1.- | ACAA1 or HSD17B10 or HADHA or ACOX3 or ACOT7 or ACOT8 or ACOT2 or ECHS1 or SLC27A1 or HSD17B4 or BAAT or HADHB or HADH or SLC27A2 or SLC27A3 or AASDH or ACOX1 or ACSF2 or SLC27A4 or ACAA2 or ACSF3 or ACOT4 or ACOT1 or AMACR | -
3-hydroxyacyl-CoA dehydrogenase (12,13-epoxy-(6Z,9Z)-octadecadienoic acid) | 12,13-epoxy-(6Z,9Z)-octadecadienoic acid + ATP + CoA + 2 H2O + NAD+ + O2 -> 10,11-epoxy-(4Z,7Z)-hexadecadienoic acid + acetyl-CoA + AMP + 2 H+ + H2O2 + NADH + PPi | cytosol | 1.1.1.35, 1.3.3.6, 2.3.1.176, 2.3.1.16, 3.1.2.2, 4.2.1.17, 5.1.99.4, 6.2.1.- | ACAA1 or HSD17B10 or HADHA or ACOX3 or ACOT7 or ACOT8 or ACOT2 or ECHS1 or SLC27A1 or HSD17B4 or BAAT or HADHB or HADH or SLC27A2 or SLC27A3 or AASDH or ACOX1 or ACSF2 or SLC27A4 or ACAA2 or ACSF3 or ACOT4 or ACOT1 or AMACR | -
3-hydroxyacyl-CoA dehydrogenase (10,11-epoxy-(4Z,7Z)-hexadecadienoic acid) | 10,11-epoxy-(4Z,7Z)-hexadecadienoic acid + ATP + CoA + 2 H2O + NAD+ + NADPH + O2 -> 8,9-epoxy-(5Z)-tetradecenoic acid + acetyl-CoA + AMP + H+ + H2O2 + NADH + NADP+ + PPi | cytosol | 1.1.1.35, 1.3.3.6, 2.3.1.176, 2.3.1.16, 3.1.2.2, 4.2.1.17, 5.1.99.4, 6.2.1.- | ACAA1 or HSD17B10 or HADHA or ACOX3 or ACOT7 or ACOT8 or ACOT2 or ECHS1 or SLC27A1 or HSD17B4 or BAAT or HADHB or HADH or SLC27A2 or SLC27A3 or AASDH or ACOX1 or ACSF2 or SLC27A4 or ACAA2 or ACSF3 or ACOT4 or ACOT1 or AMACR | -
unspecific monooxygenase (arachidonate) | arachidonate + FADH2 + O2 -> 14,15-EET + FAD + H2O | cytosol | 1.14.14.1 | CYP3A43 or CYP2D6 or CYP3A5 or CYP2C18 or CYP2E1 or CYP2J2 or CYP1B1 or CYP2C9 or CYP2C8 or CYP1A1 or CYP1A2 or CYP4B1 or CYP2U1 or CYP3A4 or CYP3A7 or CYP2C19 or CYP2S1 or CYP4F11 or CYP4Z1 or CYP4F12 or CYP4X1 or CYP4F8 or CYP2B6 or CYP2F1 or CYP2A13 or CYP2A7 or CYP2A6 | 8651708
unspecific monooxygenase (arachidonate) | arachidonate + FADH2 + O2 -> 14,15-EET + FAD + H2O | endoplasmic reticulum | 1.14.14.1 | CYP3A43 or CYP2D6 or CYP3A5 or CYP2C18 or CYP2E1 or CYP2J2 or CYP1B1 or CYP2C9 or CYP2C8 or CYP1A1 or CYP1A2 or CYP4B1 or CYP2U1 or CYP3A4 or CYP3A7 or CYP2C19 or CYP2S1 or CYP4F11 or CYP4Z1 or CYP4F12 or CYP4X1 or CYP4F8 or CYP2B6 or CYP2F1 or CYP2A13 or CYP2A7 or CYP2A6 | 8651708
Arachidonate:oxygen 5-oxidoreductase | arachidonate + O2 -> 5(S)-HPETE | cytosol | 1.13.11.34 | ALOX5 | 3118366, 3164719, 3006030
arachidonate:oxygen 5-oxidoreductase | 5(S)-HPETE -> H2O + leukotriene A4 | cytosol | 1.13.11.34 | ALOX5 | 3164719, 3118366, 3006030
Glutathione: 5-HPETE oxidoreductase | 5(S)-HPETE + 2 GSH -> 5(S)-HETE + GSSG + H2O | cytosol | 1.11.1.9 | GPX7 or PRDX6 or GPX8 or GPX4 or GPX2 or GPX6 or GPX3 or GPX5 or GPX1 | -
arachidonate 12-lipoxygenase, 12S type (5(S)-HETE) | 5(S)-HETE + 2 H+ + O2 -> H2O + leukotriene B4 | cytosol | 1.13.11.31 | ALOX12 | 1326548, 7929234
Carbonyl Reductase (NADPH) | leukotriene B4 + NADP+ <-> 5-oxo-12-HETE + H+ + NADPH | cytosol | 1.1.1.184 | CBR1 or CBR3 | 1326548, 7929234
5-oxo-12-HETE to 5-oxo-6-trans-LTB4 conversion | 5-oxo-12-HETE <-> 5-oxo-6-trans-LTB4 | cytosol | - | - | 1326548, 7929234
carbonyl reductase (NADPH) (5,12-DiHETE) | 5,12-DiHETE + NADP+ <-> 5-oxo-12-HETE + H+ + NADPH | cytosol | 1.1.1.184 | DHRS4 or CBR1 or CBR3 | 7929234, 1326548
Leukotriene-B4 20-Monooxygenase | H+ + leukotriene B4 + NADPH + O2 -> 5,12,20-TriHETE + H2O + NADP+ | cytosol | 1.14.14.94 | - | 10224163, 2377602, 9837935
leukotriene-B4 20-monooxygenase (5(S)-HETE) | 5(S)-HETE + H+ + NADPH + O2 -> 20-hydroxy-5S-HETE + H2O + NADP+ | cytosol | 1.14.14.94 | CYP4F11 or CYP4F22 or CYP4F2 or CYP4F8 or CYP4F3 | 7929234, 1326548
arachidonate 5-lipoxygenase (5(S)-HETE) | 5(S)-HETE + 2 H+ + O2 -> 5,15-DiHETE + H2O | cytosol | 1.13.11.34 | ALOX5 | 1326548, 7929234
carbonyl reductase (NADPH) (5(S)-HETE) | 5(S)-HETE + NADP+ <-> 5-oxo-ETE + H+ + NADPH | cytosol | 1.1.1.184 | DHRS4 or CBR1 or CBR3 | 1326548, 7929234
arachidonate 12-lipoxygenase, 12S type (5-oxo-ETE) | 5-oxo-ETE + 2 H+ + O2 -> 5-oxo-12-HETE + H2O | cytosol | 1.13.11.31 | ALOX12 | 7929234, 1326548
Arachidonate 12-Lipoxygenase | 2 5-oxo-ETE + O2 -> 2 5-oxo-12-HETE | cytosol | 1.13.11.31 | ALOX12 | 1326548, 7929234
Glutathione: 15-HPETE oxidoreductase | 15(S)-HETE + GSSG + H2O <-> 15(S)-HPETE + 2 GSH | cytosol | 1.11.1.9 | GPX7 or PRDX6 or GPX8 or GPX4 or GPX2 or GPX6 or GPX3 or GPX5 or GPX1 | -
unspecific monooxygenase (15(S)-HPETE) | 15(S)-HPETE <-> 15H-11,12-EETA | cytosol | 1.14.14.1 | CYP3A43 or CYP2D6 or CYP3A5 or CYP2C18 or CYP2E1 or CYP2J2 or CYP1B1 or CYP2C9 or CYP2C8 or CYP1A1 or CYP1A2 or CYP4B1 or CYP2U1 or CYP3A4 or CYP3A7 or CYP2C19 or CYP2S1 or CYP4F11 or CYP4Z1 or CYP4F12 or CYP4F8 or CYP2B6 or CYP2F1 or CYP2A13 or CYP2A7 or CYP2A6 | -
unspecific monooxygenase (11,12,15-THETA) | 11,12,15-THETA <-> 15H-11,12-EETA + H2O | cytosol | 1.14.14.1 | CYP3A43 or CYP2D6 or CYP3A5 or CYP2C18 or CYP2E1 or CYP2J2 or CYP1B1 or CYP2C9 or CYP2C8 or CYP1A1 or CYP1A2 or CYP4B1 or CYP2U1 or CYP3A4 or CYP3A7 or CYP2C19 or CYP2S1 or CYP4F11 or CYP4Z1 or CYP4F12 or CYP4F8 or CYP2B6 or CYP2F1 or CYP2A13 or CYP2A7 or CYP2A6 | -
unspecific monooxygenase (11h-14,15-EETA) | 11h-14,15-EETA <-> 15(S)-HPETE | cytosol | 1.14.14.1 | CYP3A43 or CYP2D6 or CYP3A5 or CYP2C18 or CYP2E1 or CYP2J2 or CYP1B1 or CYP2C9 or CYP2C8 or CYP1A1 or CYP1A2 or CYP4B1 or CYP2U1 or CYP3A4 or CYP3A7 or CYP2C19 or CYP2S1 or CYP4F11 or CYP4Z1 or CYP4F12 or CYP4F8 or CYP2B6 or CYP2F1 or CYP2A13 or CYP2A7 or CYP2A6 | -
arachidonate 12-lipoxygenase, 12S type (14,15-DiHETE) | 14,15-DiHETE <-> 15(S)-HPETE | cytosol | 1.13.11.31 | ALOX12 | 10224163
arachidonate 5-lipoxygenase (15(S)-HPETE) | 15(S)-HPETE + O2 -> 5,6-epoxytetraene + H2O2 | cytosol | 1.13.11.34 | ALOX5 | 9870464, 11323741
microsomal epoxide hydrolase (5,6-epoxytetraene) | 5,6-epoxytetraene + H2O <-> lipoxin B4 | cytosol | 3.3.2.9, 3.3.2.10 | EPHX2 or EPHX1 | 11323741, 9870464
microsomal epoxide hydrolase (5,6-epoxytetraene) | 5,6-epoxytetraene + H2O <-> lipoxin A4 | cytosol | 3.3.2.9, 3.3.2.10 | EPHX2 or EPHX1 | 9870464, 11323741
arachidonate 12-lipoxygenase, 12S type (12(S)-HPETE) | 12(S)-HPETE + 2 GSH -> 12(S)-HETE + GSSG + H2O | cytosol | 1.13.11.31 | ALOX12 | -
12(S)-HETE oxidation | 12(S)-HETE + NADP+ -> 12-oxoETE + H+ + NADPH | cytosol | - | - | -
leukotriene-B4 20-monooxygenase (12(S)-HETE) | 12(S)-HETE + H+ + NADPH + O2 -> 12,20-diHETE + H2O + NADP+ | cytosol | 1.14.14.94 | CYP4F11 or CYP4F22 or CYP4F2 or CYP4F8 or CYP4F3 | 3040745
arachidonate 12-lipoxygenase, 12S type (12(S)-HETE) | 12(S)-HETE + 2 H+ + O2 -> 11,12-dihydroxy-(5E,7E,9E,14Z)-eicosatetraenoate + H2O | cytosol | 1.13.11.31 | ALOX12 | -
12(S)-HETE reduction | 12(S)-HETE + H+ + NADH <-> 12-hetre + NAD+ | cytosol | 1.3.1.- | PTGR1 or HSD17B12 or TECRL | -
arachidonate 5-lipoxygenase (12(S)-HETE) | 12(S)-HETE + 2 H+ + O2 -> H2O + leukotriene B4 | cytosol | 1.13.11.34 | ALOX5 | 9837935, 2377602, 10224163
glutathione transferase (GSH) | GSH + hepoxilin A3 <-> hepoxilin A3-c | cytosol | 2.5.1.18 | MGST1 or GSTO2 or GSTP1 or MGST2 or GSTZ1 or GSTT2B or GSTM1 or GSTM5 or GSTM3 or MGST3 or PTGES or GSTO1 or HPGDS or GSTM4 or GSTA4 or GSTA3 or GSTA5 or GSTK1 or GSTM2 or GSTA1 or GSTA2 | 9755286
arachidonate 12-lipoxygenase, 12S type (8(S)-HPETE) | 8(S)-HPETE + 2 GSH -> 8(S)-HETE + GSSG + H2O | cytosol | 1.13.11.31 | ALOX12 | -
Glutathione: 5-HPETE oxidoreductase | 5(S)-HPETE + 2 GSH -> 5(S)-HETE + GSSG + H2O | mitochondria | 1.11.1.9 | GPX7 or PRDX6 or GPX8 or GPX4 or GPX2 or GPX6 or GPX3 or GPX5 or GPX1 | -
arachidonate 12-lipoxygenase, 12S type (5(S)-HETE) | 5(S)-HETE + 2 H+ + O2 -> H2O + leukotriene B4 | mitochondria | 1.13.11.31 | ALOX12 | 1326548, 7929234
Carbonyl Reductase (NADPH) | leukotriene B4 + NADP+ <-> 5-oxo-12-HETE + H+ + NADPH | mitochondria | 1.1.1.184 | DHRS4 | 1326548, 7929234
Carbonyl Reductase (NADPH) | 5(S)-HETE + NADP+ <-> 5-oxo-ETE + H+ + NADPH | mitochondria | 1.1.1.184 | DHRS4 | 1326548, 7929234
Arachidonate 12-Lipoxygenase | 2 5-oxo-ETE + O2 -> 2 5-oxo-12-HETE | mitochondria | 1.13.11.31 | - | 1326548, 7929234
arachidonate 12-lipoxygenase, 12S type (5(S)-HETE) | 5(S)-HETE + 2 H+ + O2 -> H2O + leukotriene B4 | endoplasmic reticulum | 1.13.11.31 | ALOX12 | 1326548, 7929234
Leukotriene-B4 20-Monooxygenase | H+ + leukotriene B4 + NADPH + O2 -> 5,12,20-TriHETE + H2O + NADP+ | endoplasmic reticulum | 1.14.14.94 | CYP4F22 or CYP4F2 or CYP4F3 | 10224163, 2377602, 9837935
leukotriene-B4 20-monooxygenase (5,12-DiHETE) | 5,12-DiHETE + H+ + NADPH + O2 -> 5,12,20-TriHETE + H2O + NADP+ | cytosol | 1.14.14.94 | CYP4F11 or CYP4F22 or CYP4F2 or CYP4F8 or CYP4F3 | 9837935, 2377602, 10224163
arachidonate:oxygen 15-oxidoreductase | arachidonate + O2 -> 15(S)-HPETE | cytosol | 1.13.11.33 | ALOX15 or ALOX15B | -
arachidonate:oxygen 15-oxidoreductase | arachidonate + O2 -> 15(S)-HPETE | nucleus | 1.13.11.33 | ALOX15 or ALOX15B | -
arachidonate 12-lipoxygenase, 12S type (14,15-DiHETE) | 14,15-DiHETE <-> 15(S)-HPETE | nucleus | 1.13.11.31 | ALOX12 | 10224163
arachidonate 5-lipoxygenase (15(S)-HPETE) | 15(S)-HPETE + O2 -> 5,6-epoxytetraene + H2O2 | nucleus | 1.13.11.34 | ALOX5 | 9870464, 11323741
microsomal epoxide hydrolase (5,6-epoxytetraene) | 5,6-epoxytetraene + H2O <-> lipoxin B4 | nucleus | 3.3.2.9, 3.3.2.10 | EPHX2 or EPHX1 | 11323741, 9870464
microsomal epoxide hydrolase (5,6-epoxytetraene) | 5,6-epoxytetraene + H2O <-> lipoxin A4 | nucleus | 3.3.2.9, 3.3.2.10 | EPHX2 or EPHX1 | 9870464, 11323741
arachidonate:oxygen 15-oxidoreductase | arachidonate + O2 -> 15(S)-HPETE | endoplasmic reticulum | 1.13.11.33 | ALOX15 or ALOX15B | -
arachidonate 5-lipoxygenase (15(S)-HPETE) | 15(S)-HPETE + O2 -> 5,6-epoxytetraene + H2O2 | endoplasmic reticulum | 1.13.11.34 | ALOX5 | 9870464, 11323741
microsomal epoxide hydrolase (5,6-epoxytetraene) | 5,6-epoxytetraene + H2O <-> lipoxin B4 | endoplasmic reticulum | 3.3.2.9, 3.3.2.10 | EPHX2 or EPHX1 | 11323741, 9870464
microsomal epoxide hydrolase (5,6-epoxytetraene) | 5,6-epoxytetraene + H2O <-> lipoxin A4 | endoplasmic reticulum | 3.3.2.9, 3.3.2.10 | EPHX2 or EPHX1 | 9870464, 11323741
(15S)-15-Hydroxy-5,8,11-cis-13-trans-icosatetraenoate:NADP+ 15-oxidoreductase | 15(S)-HETE + NADP+ -> 15-oxoETE + H+ + NADPH | cytosol | 1.1.1.232 | - | -
(15S)-15-Hydroxy-5,8,11-cis-13-trans-icosatetraenoate:NAD+ 15-oxidoreductase | 15(S)-HETE + NAD+ -> 15-oxoETE + H+ + NADH | cytosol | 1.1.1.232 | - | -
unspecific monooxygenase (11,14,15-THETA) | 11,14,15-THETA <-> 11h-14,15-EETA + H2O | cytosol | 1.14.14.1 | CYP3A43 or CYP2D6 or CYP3A5 or CYP2C18 or CYP2E1 or CYP2J2 or CYP1B1 or CYP2C9 or CYP2C8 or CYP1A1 or CYP1A2 or CYP4B1 or CYP2U1 or CYP3A4 or CYP3A7 or CYP2C19 or CYP2S1 or CYP4F11 or CYP4Z1 or CYP4F12 or CYP4F8 or CYP2B6 or CYP2F1 or CYP2A13 or CYP2A7 or CYP2A6 | -
prostaglandin-endoperoxide synthase (arachidonate) | arachidonate + H+ + NADPH + O2 -> 15(R)-HETE + H2O + NADP+ | cytosol | 1.14.99.1 | PTGS2 or PTGS1 | -
arachidonate 5-lipoxygenase (15(R)-HETE) | 15(R)-HETE + O2 -> (5S,6S)-epoxy-(15R)-hydroxy-ETE + H2O | cytosol | 1.13.11.34 | ALOX5 | 11323741, 11323741, 9870464
microsomal epoxide hydrolase ((5S,6S)-epoxy-(15R)-hydroxy-ETE) | (5S,6S)-epoxy-(15R)-hydroxy-ETE + H2O <-> 15-epi-lipoxin A4 | cytosol | 3.3.2.9, 3.3.2.10 | EPHX2 or EPHX1 | 11323741, 9870464, 11323741
microsomal epoxide hydrolase ((5S,6S)-epoxy-(15R)-hydroxy-ETE) | (5S,6S)-epoxy-(15R)-hydroxy-ETE + H2O <-> 15-epi-lipoxin B4 | cytosol | 3.3.2.9, 3.3.2.10 | EPHX2 or EPHX1 | 11323741, 11323741, 9870464
prostaglandin-endoperoxide synthase (arachidonate) | arachidonate + H+ + NADPH + O2 -> 15(R)-HETE + H2O + NADP+ | endoplasmic reticulum | 1.14.99.1 | PTGS2 or PTGS1 | -
arachidonate 5-lipoxygenase (15(R)-HETE) | 15(R)-HETE + O2 -> (5S,6S)-epoxy-(15R)-hydroxy-ETE + H2O | endoplasmic reticulum | 1.13.11.34 | ALOX5 | 11323741, 11323741, 9870464
microsomal epoxide hydrolase ((5S,6S)-epoxy-(15R)-hydroxy-ETE) | (5S,6S)-epoxy-(15R)-hydroxy-ETE + H2O <-> 15-epi-lipoxin A4 | endoplasmic reticulum | 3.3.2.9, 3.3.2.10 | EPHX2 or EPHX1 | 11323741, 9870464, 11323741
microsomal epoxide hydrolase ((5S,6S)-epoxy-(15R)-hydroxy-ETE) | (5S,6S)-epoxy-(15R)-hydroxy-ETE + H2O <-> 15-epi-lipoxin B4 | endoplasmic reticulum | 3.3.2.9, 3.3.2.10 | EPHX2 or EPHX1 | 11323741, 11323741, 9870464
arachidonate 5-lipoxygenase (14,15-DiHETE) | 14,15-DiHETE + 2 H+ + O2 -> H2O + lipoxin B4 | cytosol | 1.13.11.34 | ALOX5 | 9870464, 11323741
arachidonate 5-lipoxygenase (14,15-DiHETE) | 14,15-DiHETE + 2 H+ + O2 -> H2O + lipoxin B4 | nucleus | 1.13.11.34 | ALOX5 | 9870464, 11323741
arachidonate:oxygen 12-oxidoreductase | arachidonate + O2 -> 12(S)-HPETE | cytosol | 1.13.11.31 | ALOX12 | -
12-HPETE hydroxymutase | 12(S)-HPETE <-> hepoxilin B3 | cytosol | 5.4.4.- | - | -
Hepoxilin B3 hydrolase | H2O + hepoxilin B3 <-> trioxilin B3 | cytosol | - | - | -
12-HPETE hydroxymutase | 12(S)-HPETE <-> hepoxilin A3 | cytosol | 1.11.1.9 | GPX7 or PRDX6 or GPX8 or GPX4 or GPX2 or GPX6 or GPX3 or GPX5 or GPX1 | 9837935, 3942774, 2377602, 10224163
microsomal epoxide hydrolase (hepoxilin A3) | H2O + hepoxilin A3 <-> trioxilin A3 | cytosol | 3.3.2.9, 3.3.2.10 | EPHX2 or EPHX1 | 3942774
leukotriene-B4 20-monooxygenase (hepoxilin A3) | H+ + hepoxilin A3 + NADPH + O2 -> 20-OH-hepoxilin A3 + H2O + NADP+ | cytosol | 1.14.14.94 | CYP4F11 or CYP4F22 or CYP4F2 or CYP4F8 or CYP4F3 | 9837935, 2377602, 10224163
arachidonate:oxygen 12-oxidoreductase | arachidonate + O2 -> 12(S)-HPETE | extracellular | 1.13.11.31 | ALOX12 | -
12-HPETE hydroxymutase | 12(S)-HPETE <-> hepoxilin A3 | extracellular | 1.11.1.9 | GPX7 or PRDX6 or GPX8 or GPX4 or GPX2 or GPX6 or GPX3 or GPX5 or GPX1 | 9837935, 3942774, 2377602, 10224163
arachidonate:oxygen 12-oxidoreductase | arachidonate + O2 -> 12(S)-HPETE | endoplasmic reticulum | 1.13.11.31 | ALOX12 | -
arachidonate 12-lipoxygenase, 12S type (12(S)-HPETE) | 12(S)-HPETE + 2 GSH -> 12(S)-HETE + GSSG + H2O | endoplasmic reticulum | 1.13.11.31 | ALOX12 | -
leukotriene-B4 20-monooxygenase (12(S)-HETE) | 12(S)-HETE + H+ + NADPH + O2 -> 12,20-diHETE + H2O + NADP+ | endoplasmic reticulum | 1.14.14.94 | CYP4F11 or CYP4F22 or CYP4F2 or CYP4F8 or CYP4F3 | 3040745
arachidonate 5-lipoxygenase (12(S)-HETE) | 12(S)-HETE + 2 H+ + O2 -> H2O + leukotriene B4 | endoplasmic reticulum | 1.13.11.34 | ALOX5 | 9837935, 2377602, 10224163
12-HPETE hydroxymutase | 12(S)-HPETE <-> hepoxilin A3 | endoplasmic reticulum | 1.11.1.9 | GPX7 or PRDX6 or GPX8 or GPX4 or GPX2 or GPX6 or GPX3 or GPX5 or GPX1 | 9837935, 3942774, 2377602, 10224163
glutathione transferase (GSH) | GSH + hepoxilin A3 <-> hepoxilin A3-c | endoplasmic reticulum | 2.5.1.18 | MGST1 or GSTO2 or GSTP1 or MGST2 or GSTZ1 or GSTT2B or GSTM1 or GSTM5 or GSTM3 or MGST3 or PTGES or GSTO1 or HPGDS or GSTM4 or GSTA4 or GSTA3 or GSTA5 or GSTK1 or GSTM2 or GSTA1 or GSTA2 | 9755286
microsomal epoxide hydrolase (hepoxilin A3) | H2O + hepoxilin A3 <-> trioxilin A3 | endoplasmic reticulum | 3.3.2.9, 3.3.2.10 | EPHX2 or EPHX1 | 3942774
leukotriene-B4 20-monooxygenase (hepoxilin A3) | H+ + hepoxilin A3 + NADPH + O2 -> 20-OH-hepoxilin A3 + H2O + NADP+ | endoplasmic reticulum | 1.14.14.94 | CYP4F11 or CYP4F22 or CYP4F2 or CYP4F8 or CYP4F3 | 9837935, 2377602, 10224163
Arachidonate:oxygen 8-oxidoreductase | arachidonate + O2 -> 8(S)-HPETE | cytosol | 1.13.11.31 | ALOX12 | -
Arachidonate: oxygen 11-oxidoreductase | arachidonate + O2 -> (11R)-HPETE | cytosol | 1.13.11.31 | ALOX12 | -
fatty acid amide hydrolase (arachidonate) | arachidonate + glycerol + 5 H+ -> 2 H2O + noladin-ether | cytosol | 3.5.1.99 | FAAH | -
Arachidonate 5-Lipoxygenase | 15(R)-HETE + O2 -> (5S,6S)-epoxy-(15R)-hydroxy-ETE + H2O | nucleus | 1.13.11.34 | ALOX5 | 11323741, 9870464
palmitoyl-CoA hydrolase (arachidonyl-CoA) | arachidonoyl-CoA + H2O -> arachidonate + CoA + H+ | peroxisome | 3.1.2.2, 3.1.2.22 | ACOT7 or ACOT2 or PPT1 or BAAT or ACOT4 or ACOT1 or ACOT6 or PPT2 or EGFL8 | 10092594, 6151837
arachidonate:oxygen 15-oxidoreductase | arachidonate + O2 -> 15(S)-HPETE | peroxisome | 1.13.11.33 | ALOX15 or ALOX15B | -
arachidonate 5-lipoxygenase (15(S)-HPETE) | 15(S)-HPETE + FAD -> 5,6-epoxytetraene + FADH2 | peroxisome | 1.13.11.34 | ALOX5 | 9870464, 11323741
microsomal epoxide hydrolase (5,6-epoxytetraene) | 5,6-epoxytetraene + H2O <-> lipoxin B4 | peroxisome | 3.3.2.9, 3.3.2.10 | EPHX2 or EPHX1 | 11323741, 9870464
microsomal epoxide hydrolase (5,6-epoxytetraene) | 5,6-epoxytetraene + H2O <-> lipoxin A4 | peroxisome | 3.3.2.9, 3.3.2.10 | EPHX2 or EPHX1 | 9870464, 11323741
prostaglandin-endoperoxide synthase (arachidonate) | arachidonate + H+ + NADPH + O2 -> 15(R)-HETE + H2O + NADP+ | peroxisome | 1.14.99.1 | PTGS2 or PTGS1 | -
arachidonate 5-lipoxygenase (15(R)-HETE) | 15(R)-HETE + O2 -> (5S,6S)-epoxy-(15R)-hydroxy-ETE + H2O | peroxisome | 1.13.11.34 | ALOX5 | 11323741, 11323741, 9870464
microsomal epoxide hydrolase ((5S,6S)-epoxy-(15R)-hydroxy-ETE) | (5S,6S)-epoxy-(15R)-hydroxy-ETE + H2O <-> 15-epi-lipoxin A4 | peroxisome | 3.3.2.9, 3.3.2.10 | EPHX2 or EPHX1 | 11323741, 9870464, 11323741
microsomal epoxide hydrolase ((5S,6S)-epoxy-(15R)-hydroxy-ETE) | (5S,6S)-epoxy-(15R)-hydroxy-ETE + H2O <-> 15-epi-lipoxin B4 | peroxisome | 3.3.2.9, 3.3.2.10 | EPHX2 or EPHX1 | 11323741, 11323741, 9870464
arachidonate:oxygen 12-oxidoreductase | arachidonate + O2 -> 12(S)-HPETE | peroxisome | 1.13.11.31 | ALOX12 | -
12-HPETE hydroxymutase | 12(S)-HPETE <-> hepoxilin A3 | peroxisome | 1.11.1.9 | GPX7 or PRDX6 or GPX8 or GPX4 or GPX2 or GPX6 or GPX3 or GPX5 or GPX1 | 9837935, 3942774, 2377602, 10224163
glutathione transferase (GSH) | GSH + hepoxilin A3 <-> hepoxilin A3-c | peroxisome | 2.5.1.18 | MGST1 or GSTO2 or GSTP1 or MGST2 or GSTZ1 or GSTT2B or GSTM1 or GSTM5 or GSTM3 or MGST3 or PTGES or GSTO1 or HPGDS or GSTM4 or GSTA4 or GSTA3 or GSTA5 or GSTK1 or GSTM2 or GSTA1 or GSTA2 | 9755286
microsomal epoxide hydrolase (hepoxilin A3) | H2O + hepoxilin A3 <-> trioxilin A3 | peroxisome | 3.3.2.9, 3.3.2.10 | EPHX2 or EPHX1 | 3942774
Unspecific Monooxygenase | arachidonate + FADH2 + O2 -> 11,12-EET + FAD + H2O | endoplasmic reticulum | 1.14.14.1 | CYP3A43 or CYP2D6 or CYP3A5 or CYP2C18 or CYP2E1 or CYP2J2 or CYP1B1 or CYP2C9 or CYP2C8 or CYP1A1 or CYP1A2 or CYP4B1 or CYP3A4 or CYP3A7 or CYP2S1 or CYP4F11 or CYP4Z1 or CYP4F12 or CYP4F8 or CYP2B6 or CYP2F1 or CYP2A13 or CYP2A7 or CYP2A6 | 8651708
Leukotriene-B4 20-Monooxygenase | 5(S)-HETE + H+ + NADPH + O2 -> 20-hydroxy-5S-HETE + H2O + NADP+ | endoplasmic reticulum | 1.14.14.94 | CYP4F22 or CYP4F2 or CYP4F3 | 1326548, 7929234
Arachidonate 5-Lipoxygenase | 2 5(S)-HETE + O2 -> 2 5,15-DiHETE | nucleus | 1.13.11.34 | ALOX5 | 1326548, 7929234
Carbonyl Reductase (NADPH) | 5(S)-HETE + NADP+ <-> 5-oxo-ETE + H+ + NADPH | peroxisome | 1.1.1.184 | DHRS4 | 1326548, 7929234
Arachidonate 12-Lipoxygenase | 2 5-oxo-ETE + O2 -> 2 5-oxo-12-HETE | peroxisome | 1.13.11.31 | - | 1326548, 7929234
Carbonyl Reductase (NADPH) | leukotriene B4 + NADP+ <-> 5-oxo-12-HETE + H+ + NADPH | peroxisome | 1.1.1.184 | DHRS4 | 1326548, 7929234
Arachidonate 5-Lipoxygenase | 2 12(S)-HETE + O2 -> 2 leukotriene B4 | nucleus | 1.13.11.34 | ALOX5 | 10224163, 2377602, 9837935
Glutathione Peroxidase | 12(S)-HPETE <-> hepoxilin A3 | mitochondria | 1.11.1.9 | GPX4 or GPX1 | 10224163, 2377602, 3942774, 9837935
Glutathione Transferase | GSH + hepoxilin A3 <-> hepoxilin A3-c | mitochondria | 2.5.1.18 | MGST1 or GSTZ1 or GSTK1 | 9755286
Glutathione Peroxidase | 12(S)-HPETE <-> hepoxilin A3 | nucleus | 1.11.1.9 | GPX4 | 10224163, 2377602, 3942774, 9837935
Arachidonate 12-Lipoxygenase | 2 5(S)-HETE + O2 -> 2 leukotriene B4 | nucleus | 1.13.11.31 | - | 1326548, 7929234
Arachidonate 12-Lipoxygenase | 2 5(S)-HETE + O2 -> 2 leukotriene B4 | peroxisome | 1.13.11.31 | - | 1326548, 7929234
15-oxoprostaglandin 13-reductase (15-oxo-PGE2) | H+ + NADPH + 15-oxoprostaglandin E2 -> NADP+ + 13,14-dihydro-15-oxo-prostaglandin E2 | Golgi apparatus | 1.3.1.48 | PTGR3 | -
15-oxoprostaglandin 13-reductase (15-oxo-PGE2) | H+ + NADPH + 15-oxoprostaglandin E2 -> NADP+ + 13,14-dihydro-15-oxo-prostaglandin E2 | nucleus | 1.3.1.48 | PTGR3 | -